Pathway: Flagellar assembly - Staphylococcus aureus subsp. aureus M013 (CA-MRSA)
KEGG pathway suu02040
Organism: Staphylococcus aureus subsp. aureus M013 (CA-MRSA) (Prokaryotes > Bacteria > Bacilli > Staphylococcus)
Projected from a reference pathway through KEGG orthologs, so not all of it need apply to this organism.
Only part of this genome's gene assignments is listed here.
Class: Cellular Processes > Cell motility

Genes
M013TW_2375: transporter substrate-binding domain-containing protein [K02424]
rpoD (M013TW_1576): RNA polymerase primary sigma factor [K03086]
